Pathway: Ether lipid metabolism - Colwellia sp. PAMC 20917
KEGG pathway coz00565
Organism: Colwellia sp. PAMC 20917 (Prokaryotes > Bacteria > other Gammaproteobacteria > Colwellia)
The steps and any description are KEGG's general ones. This genome's genes are matched to them by orthology.
Class: Metabolism > Lipid metabolism

## Reactions
* O-1-Alk-1-enyl-2-acyl-sn-glycero-3-phosphoethanolamine => 1-(1-Alkenyl)-sn-glycero-3-phosphoethanolamine. O-1-Alk-1-enyl-2-acyl-sn-glycero-3-phosphoethanolamine + H2O <=> 1-(1-Alkenyl)-sn-glycero-3-phosphoethanolamine + Carboxylate (R07379, EC 3.1.1.4). Catalysed by phospholipase A1/A2: A3Q34_03400, A3Q34_03800, A3Q34_14225.
* 1-Radyl-2-acyl-sn-glycero-3-phosphocholine => 1-Organyl-2-lyso-sn-glycero-3-phosphocholine. 1-Radyl-2-acyl-sn-glycero-3-phosphocholine + H2O <=> 1-Organyl-2-lyso-sn-glycero-3-phosphocholine + Carboxylate (R07387, EC 3.1.1.4). Catalysed by phospholipase A1/A2: A3Q34_03400, A3Q34_03800, A3Q34_14225.
